AGORA2 Ureaplasma urealyticum 2608: Glycolysis/gluconeogenesis
Organism: Ureaplasma urealyticum 2608
11 reactions and 13 genes.

1. Enolase, EC 4.2.1.11
   D-Glycerate 2-phosphate <=> H2O + Phosphoenolpyruvate  (cytosol)
   Genes: 1161915.3.572_3.peg
   Rhea 10167; KEGG R00658; MetaNetX MNXR97932

2. Pyruvate Kinase, EC 2.7.1.40
   ADP + H+ + Phosphoenolpyruvate => ATP + Pyruvate  (cytosol)
   Genes: 1161915.3.574_36.peg
   Rhea 18160; KEGG R00200; MetaNetX MNXR103371

3. Phosphofructokinase, EC 2.7.1.11
   ATP + D-Fructose 6-phosphate => ADP + D-Fructose 1,6-bisphosphate + H+  (cytosol)
   Genes: 1161915.3.573_22.peg
   MetaNetX MNXR102507

4. Fructose-Bisphosphate Aldolase, EC 4.1.2.13
   D-Fructose 1,6-bisphosphate <=> Dihydroxyacetone phosphate + Glyceraldehyde 3-phosphate  (cytosol)
   Genes: 1161915.3.397_5.peg
   Rhea 14732; KEGG R01068; MetaNetX MNXR99459

5. Triose-Phosphate Isomerase, EC 5.3.1.1
   Dihydroxyacetone phosphate <=> Glyceraldehyde 3-phosphate  (cytosol)
   Genes: 1161915.3.569_45.peg
   KEGG R01015; MetaNetX MNXR104918

6. glyceraldehyde-3-phosphate dehydrogenase (NADP+) irreversible
   Glyceraldehyde 3-phosphate + H2O + NADP+ => 3-Phospho-D-glycerate + 2 H+ + NADPH  (cytosol)
   Genes: US3_RS0100295

7. Phosphoglycerate Kinase, EC 2.7.2.3
   3-Phospho-D-glycerate + ATP <=> 3-Phospho-D-glyceroyl phosphate + ADP  (cytosol)
   Genes: 1161915.3.150_30.peg
   Rhea 14804; KEGG R01512; MetaNetX MNXR102538

8. Diphosphoglyceromutase, EC 5.4.2.4
   3-Phospho-D-glyceroyl phosphate <=> 2,3-bisphosphonato-D-glycerate(5-) + H+  (cytosol)
   Genes: WP_016829070.1
   MetaNetX MNXR97765

9. D-Glyceraldehyde-3-phosphate:NADP+ oxidoreductase(phosphorylating), EC 1.2.1.13, 1.2.1.59
   Glyceraldehyde 3-phosphate + NADP+ + phosphate <=> 3-Phospho-D-glyceroyl phosphate + H+ + NADPH  (cytosol)
   Genes: 1161915.3.57_12.peg
   MetaNetX MNXR50925

10. Phosphoglycerate Mutase, EC 5.4.2.1, 5.4.2.11, 5.4.2.12
   D-Glycerate 2-phosphate <=> 3-Phospho-D-glycerate  (cytosol)
   Genes: 1161915.3.570_34.peg
   Rhea 15904; KEGG R01518; MetaNetX MNXR102547

11. Phosphofructokinase, EC 2.7.1.11
   ATP + D-Tagatose 6-phosphate => ADP + H+ + D-Tagatose 1,6-biphosphate  (cytosol)
   Genes: (WP_004025669.1 or US3_RS0103095) or US3_RS0102705
   MetaNetX MNXR4173